One subsystem of Fischerella-sp-NIES-3754 (paromita98/RECONSTRUCTION-OF-GENOME-SCALE-METABOLIC-MODEL), a genome-scale metabolic model of an organism or community that the file does not name: 3 reactions and 3 genes.

reaction | equation | compartment | EC | gene rule | PMID
ATP:acetate phosphotransferase | ATP + Acetate <=> ADP + Acetylphosphate | cytosol | 2.7.2.1 | NZ_AP017305_1_2369236_2368022 | -
5,10-Methenyltetrahydrofolate 5-hydrolase(decyclizing) | H2O + 5-10-Methenyltetrahydrofolate <=> H+ + 10-Formyltetrahydrofolate | cytosol | 3.5.4.9 | NZ_AP017305_1_4584906_4584049 | -
10-Formyltetrahydrofolate amidohydrolase | H2O + 10-Formyltetrahydrofolate => H+ + Formate + Tetrahydrofolate | cytosol | 3.5.1.10 | NZ_AP017305_1_164241_165068 | -

Genes: NZ_AP017305_1_2369236_2368022, NZ_AP017305_1_164241_165068, NZ_AP017305_1_4584906_4584049

Subsystem: purine nucleobases degradation I (anaerobic)